Nitrotoluene degradation in Bacillus megaterium (strain ATCC 12872 / QMB1551)
Subsystem of Path2Models BMID000000140553, a genome-scale metabolic model of Bacillus megaterium (strain ATCC 12872 / QMB1551). It holds 4 reactions and 2 genes.
The model assigns no subsystems; reactions are grouped by the KEGG pathway of their KEGG reaction, so a group may be only a fragment of its pathway. Arrows are two-way because the pipeline did not curate directions.

1. R08034 (MNXR17778_i), EC 1.12.7.2, 1.12.99.6, 1.2.7.1, 1.2.7.4, 1.2.99.2, 2.1.1.245
   2,4-Diamino-6-nitrotoluene <=> 2,4-Diamino-6-hydroxylaminotoluene  (intracellular)
   Genes: BMQ_2567
   KEGG R08034

2. R08042 (MNXR17785_i), EC 1.-.-.-
   H2O + 2-hydroxylamino-4,6-dinitrotoluene + 2 NAD(+) <=> 2 H(+) + 2 NADH(2-) + 2,4,6-trinitrotoluene  (intracellular)
   Genes: BMQ_3113
   KEGG R08042

3. R08017 (MNXR17762_i), EC 1.-.-.-
   2 H(+) + 2 NADH(2-) + 2,4,6-trinitrotoluene <=> 4-hydroxylamino-2,6-dinitrotoluene + H2O + 2 NAD(+)  (intracellular)
   Genes: BMQ_3113
   KEGG R08017

4. R08014 (MNXR8970_i), EC 1.-.-.-, 1.7.1.-
   2 H(+) + 2,4,6-trinitrotoluene + 2 NADPH <=> 4-hydroxylamino-2,6-dinitrotoluene + H2O + 2 NADP(+)  (intracellular)
   Genes: BMQ_3113
   KEGG R08014